One subsystem of DP (cumbof/muODE), a genome-scale metabolic model of an organism or community that the file does not name: 3 reactions and 1 gene.

- 2-Oxoglutarate + L-Leucine <-> L-Glutamate + 4MOP in the cytosol. L-Leucine:2-oxoglutarate aminotransferase (EC 2.6.1.42), encoded by DS996359_1_534.
- 2-Oxoglutarate + L-Valine <-> L-Glutamate + 3-Methyl-2-oxobutanoate in the cytosol. L-Valine:2-oxoglutarate aminotransferase (EC 2.6.1.42), encoded by DS996359_1_534.
- 2-Oxoglutarate + L-Isoleucine <-> L-Glutamate + 3MOP in the cytosol. L-Isoleucine:2-oxoglutarate aminotransferase (EC 2.6.1.42), encoded by DS996359_1_534.

Subsystem: L-leucine degradation IV (Stickland reaction)